pyruvate fermentation to (R)-acetoin II in an organism or community that the file does not name
Subsystem of Leptolyngbya_sp.O-77 (paromita98/RECONSTRUCTION-OF-GENOME-SCALE-METABOLIC-MODEL), a genome-scale metabolic model of an organism or community that the file does not name. It holds 7 reactions and 5 genes.

1. pyruvate:pyruvate acetaldehydetransferase (decarboxylating), EC 2.2.1.6, 4.1.3.18
   H+ + 2 Pyruvate → CO2 + ALCTT  (cytosol)
   Genes: NZ_AP017367_1_1410328_1409810 and (NZ_AP017367_1_1608690_1607074 or NZ_AP017367_1_5029535_5028120)

2. 2-Acetolactate pyruvate-lyase (carboxylating), EC 2.2.1.6, 4.1.3.18
   ALCTT + TPP ⇌ Pyruvate + 2-Hydroxyethyl-ThPP  (cytosol)
   Genes: NZ_AP017367_1_1410328_1409810 and (NZ_AP017367_1_1608690_1607074 or NZ_AP017367_1_5029535_5028120)

3. pyruvate:thiamin diphosphate acetaldehydetransferase (decarboxylating), EC 1.2.4.1
   H+ + Pyruvate + TPP → CO2 + 2-Hydroxyethyl-ThPP  (cytosol)
   Genes: (NZ_AP017367_1_1410328_1409810 or NZ_AP017367_1_3816554_3815529) and (NZ_AP017367_1_1608690_1607074 or NZ_AP017367_1_5029535_5028120) and NZ_AP017367_1_29956_28976

4. (S)-2-Aceto-2-hydroxybutanoate pyruvate-lyase (carboxylating), EC 2.2.1.6, 4.1.3.18
   2-Hydroxyethyl-ThPP + 2-Oxobutyrate ⇌ TPP + 2-Aceto-2-hydroxybutanoate  (cytosol)
   Genes: NZ_AP017367_1_1410328_1409810 and (NZ_AP017367_1_1608690_1607074 or NZ_AP017367_1_5029535_5028120)

5. (S)-2-Acetolactate pyruvate-lyase (carboxylating), EC 2.2.1.6, 4.1.3.18
   TPP + (2S)-2-hydroxy-2-methyl-3-oxobutanoate ⇌ Pyruvate + 2-Hydroxyethyl-ThPP  (cytosol)
   Genes: NZ_AP017367_1_1410328_1409810 and (NZ_AP017367_1_1608690_1607074 or NZ_AP017367_1_5029535_5028120)

6. pyruvate:2-oxobutanoate acetaldehydetransferase (decarboxylating), EC 2.2.1.6, 4.1.3.18
   H+ + Pyruvate + 2-Oxobutyrate → CO2 + 2-Aceto-2-hydroxybutanoate  (cytosol)
   Genes: NZ_AP017367_1_1410328_1409810 and (NZ_AP017367_1_1608690_1607074 or NZ_AP017367_1_5029535_5028120)

7. pyruvate:pyruvate acetaldehydetransferase (decarboxylating), EC 2.2.1.6, 4.1.3.18
   H+ + 2 Pyruvate → CO2 + (2S)-2-hydroxy-2-methyl-3-oxobutanoate  (cytosol)
   Genes: NZ_AP017367_1_1410328_1409810 and (NZ_AP017367_1_1608690_1607074 or NZ_AP017367_1_5029535_5028120)

Genes: NZ_AP017367_1_1410328_1409810, NZ_AP017367_1_1608690_1607074, NZ_AP017367_1_5029535_5028120, NZ_AP017367_1_3816554_3815529, NZ_AP017367_1_29956_28976